Nucleotide interconversion in Bacillus cereus BAG1X2 1
Subsystem of AGORA2 Bacillus cereus BAG1X2 1, a genome-scale metabolic model of Bacillus cereus BAG1X2 1, version 2.01. It holds 77 reactions and 75 genes.

- 2,3-cyclic UMP(1-) + Water → 3-UMP(2-) + proton in the cytosol. 2,3-Cyclic UMP 3-nucleotidohydrolase (EC 3.1.4.16), encoded by ICI_RS17400 or WP_016080616.1 or ICI_RS19680 or WP_043315735.1 or ICI_RS12775 or WP_016080357.1.
- 2,3-Cyclic CMP + Water → 3-cmp + proton in the cytosol. 2,3-Cyclic CMP 3-nucleotidohydrolase (EC 3.1.4.16), encoded by ICI_RS12775 or WP_016080357.1 or ICI_RS19680 or WP_016080616.1 or ICI_RS17400 or WP_043315735.1.
- 2,3-Cyclic AMP + Water → 3-AMP(2-) + proton in the cytosol. 2,3-Cyclic AMP 3-nucleotidohydrolase (EC 3.1.4.16), encoded by ICI_RS19680 or WP_016080616.1 or ICI_RS17400 or WP_043315735.1 or ICI_RS12775 or WP_016080357.1.
- 2,3-Cyclic GMP + Water → 3-GMP + proton in the cytosol. 2,3-Cyclic GMP 3-nucleotidohydrolase (EC 3.1.4.16), encoded by ICI_RS17400 or WP_016080616.1 or ICI_RS19680 or WP_043315735.1 or ICI_RS12775 or WP_016080357.1.
- AMP + ATP ⇌ 2 ADP in the cytosol. Adenylate Kinase (EC 2.7.4.3), encoded by 1053173.3.53_17.peg.
- AMP + GTP ⇌ ADP + GDP in the cytosol. Adentylate Kinase (GTP) (EC 2.7.4.10, 2.7.4.4), encoded by 1053173.3.53_17.peg.
- ATP → 3,5-cyclic AMP(1-) + Diphosphate in the cytosol. Adenylate Cyclase (EC 4.6.1.1), encoded by ICI_RS05255 or ICI_RS05255.
- ADPribose + Water → AMP + 2 proton + alpha-D-Ribose 5-phosphate in the cytosol. ADPribose Diphosphatase (EC 3.6.1.13), encoded by ICI_RS19540.
- Water + adenosine 3,5-bismonophosphate(4-) → AMP + hydrogenphosphate in the cytosol. 3, 5-Bisphosphate Nucleotidase (EC 3.1.3.7, 3.1.3.97), no gene assigned.
- ATP + Cytidine → ADP + CMP + proton in the cytosol. ATPcytidine 5-Phosphotransferase (EC 2.7.1.213, 2.7.1.48), encoded by ICI_RS20950 or (ICI_RS14365 or WP_016081094.1 or ICI_RS14130 or WP_016081135.1 or WP_000537080.1).
- Cytidine + GTP → CMP + GDP + proton in the cytosol. cytidine kinase (GTP) (EC 2.7.1.213, 2.7.1.48), encoded by ICI_RS20950 or (ICI_RS14365 or WP_016081094.1 or WP_016081135.1 or ICI_RS14130 or WP_000537080.1).
- ATP + CMP ⇌ ADP + CDP in the cytosol. Cytidylate Kinase (CMP) (EC 2.7.4.14, 2.7.4.25), encoded by WP_000361252.1 or ICI_RS06710.
- AMP + CTP ⇌ ADP + CDP in the cytosol. adenylate kinase (CTP), encoded by 1053173.3.53_17.peg.
- ATP + CDP ⇌ ADP + CTP in the cytosol. Nucleoside-Diphosphate Kinase (ATP:CDP) (EC 2.7.4.6), encoded by ICI_RS06800 or WP_016082260.1.
- CTP + Reduced thioredoxin → dCTP + Water + Oxidized thioredoxin in the cytosol. ribonucleoside-triphosphate reductase (CTP) (EC 1.17.4.2), encoded by ICI_RS16950 or ICI_RS28540.
- AMP + dCTP ⇌ ADP + dCDP in the cytosol. adenylate kinase (dCTP), encoded by 1053173.3.53_17.peg.
- ATP + dCMP ⇌ ADP + dCDP in the cytosol. Cytidylate Kinase (dCMP) (EC 2.7.4.13, 2.7.4.14, 2.7.4.25), encoded by WP_000361252.1 or ICI_RS06710.
- ATP + dCDP ⇌ ADP + dCTP in the cytosol. Nucleoside-Diphosphate Kinase (ATP:dCDP) (EC 2.7.4.6), encoded by ICI_RS06800 or WP_016082260.1.
- CDP + Reduced thioredoxin → dCDP + Water + Oxidized thioredoxin in the cytosol. Ribonucleoside-Diphosphate Reductase (CDP) (EC 1.17.4.1), encoded by ICI_RS06005 and ICI_RS06000 and unknown gene.
- ATP + Deoxyuridine → ADP + dUMP + proton in the cytosol. Deoxyuridine Kinase (ATP:Deoxyuridine) (EC 2.7.1.145, 2.7.1.21), encoded by (WP_000280851.1 or ICI_RS25615) or WP_016082320.1.
- dUMP + 5,10-Methylenetetrahydrofolate → 7,8-Dihydrofolate + dTMP in the cytosol. Thymidylate Synthase (EC 2.1.1.45), encoded by 1053173.3.2064_20.peg.
- ATP + dTMP → ADP + dTDP in the cytosol. DTMP Kinase (EC 2.7.4.12, 2.7.4.13, 2.7.4.9), encoded by ICI_RS26590 or WP_016079527.1.
- AMP + dTTP ⇌ ADP + dTDP in the cytosol. adenylate kinase (dTTP), encoded by 1053173.3.53_17.peg.
- ATP + dTDP ⇌ ADP + dTTP in the cytosol. Nucleoside-Diphosphate Kinase (ATP:dTDP) (EC 2.7.4.6), encoded by ICI_RS06800 or WP_016082260.1.
- ATP + dUMP ⇌ ADP + dUDP in the cytosol. ATP:dUMP Phosphotransferase (EC 3.2.1.18), encoded by WP_001257742.1 or ICI_RS18310.
- AMP + dUTP ⇌ ADP + dUDP in the cytosol. adenylate kinase (dUTP), encoded by 1053173.3.53_17.peg.
- ATP + dUDP ⇌ ADP + dUTP in the cytosol. Nucleoside-Diphosphate Kinase (ATP:dUDP) (EC 2.7.4.6), encoded by ICI_RS06800 or WP_016082260.1.
- Deoxyuridine + hydrogenphosphate ⇌ 2-Deoxy-D-ribose 1-phosphate + uracil in the cytosol. Deoxyuridine Phosphorylase (EC 2.4.2.1, 2.4.2.2, 2.4.2.3, 2.4.2.4), encoded by (ICI_RS23725 or ICI_RS06545 or ICI_RS19500) or (ICI_RS08370 or ICI_RS19495 or WP_016080382.1 or WP_001983022.1) or (WP_000110707.1 or WP_001078446.1).
- Water + Inosine → Hypoxanthine + D-ribose in the cytosol. Inosine hydrolase (EC 3.2.2.8), encoded by ICI_RS13565 or ICI_RS16680 or WP_016081396.1 or WP_016081224.1 or ICI_RS10880 or ICI_RS12505 or ICI_RS09795 or ICI_RS24575.
- ATP + GDP ⇌ ADP + GTP in the cytosol. Nucleoside-Diphosphate Kinase (ATP:GDP) (EC 2.7.4.6), encoded by ICI_RS06800 or WP_016082260.1.
- ATP + dIDP ⇌ ADP + dITP(4-) in the cytosol. Nucleoside-Diphosphate Kinase (ATP:DIDP) (EC 2.7.4.6), encoded by WP_016082260.1.
- ATP + UDP ⇌ ADP + UTP in the cytosol. Nucleoside-Diphosphate Kinase (ATP:UDP) (EC 2.7.4.6), encoded by 1053173.3.1361_16.peg.
- ATP + Ammonium + UTP → ADP + CTP + 2 proton + hydrogenphosphate in the cytosol. CTP Synthase (NH3) (EC 6.3.4.2), encoded by ICI_RS25655 or (WP_016080082.1 or ICI_RS22140).
- Cytidine + UTP → CMP + proton + UDP in the cytosol. UTPcytidine 5-phosphotransferase (EC 2.7.1.48), encoded by ICI_RS20950 or (WP_000537080.1 or ICI_RS14130 or WP_016081135.1 or WP_016081094.1 or ICI_RS14365).
- Reduced thioredoxin + UTP → dUTP + Water + Oxidized thioredoxin in the cytosol. ribonucleoside-triphosphate reductase (UTP) (EC 1.17.4.2), encoded by ICI_RS28540 or ICI_RS16950.
- AMP + UTP ⇌ ADP + UDP in the cytosol. Uridine triphosphate:AMP phosphotransferase (EC 2.7.4.10), encoded by 1053173.3.53_17.peg.
- ATP + Nucleoside phosphate ⇌ ADP + Nucleoside diphosphate in the cytosol. ATP:nucleoside-phosphate phosphotransferase, encoded by WP_001257742.1 or ICI_RS18310.
- Water + Nucleoside triphosphate ⇌ proton + Nucleoside diphosphate + hydrogenphosphate in the cytosol. NTP phosphohydrolase, encoded by WP_000815949.1.
- AMP + Water → Adenosine + hydrogenphosphate in the cytosol. 5-Nucleotidase (AMP) (EC 3.1.3.5), encoded by ICI_RS19570 or ICI_RS14580.
- Adenosine + ATP → ADP + AMP + proton in the cytosol. Adenosine Kinase (EC 2.7.1.20, 2.7.1.74), encoded by WP_016080105.1 or ICI_RS21915.
- Adenosine + hydrogenphosphate ⇌ Adenine + alpha-D-Ribose 1-phosphate in the cytosol. Purine-Nucleoside Phosphorylase (Adenosine) (EC 2.4.2.1), encoded by (ICI_RS06545 or ICI_RS19500 or ICI_RS23725) or (WP_000110707.1 or WP_001078446.1).
- Adenine + Water + proton → Hypoxanthine + Ammonium in the cytosol. adenine deaminase (EC 3.5.4.2), encoded by WP_016081124.1 or ICI_RS14200.
- hydrogenphosphate + xanthosine ⇌ alpha-D-Ribose 1-phosphate + Xanthine in the cytosol. Purine-Nucleoside Phosphorylase (Xanthosine) (EC 2.4.2.-, 2.4.2.1), encoded by (ICI_RS23725 or ICI_RS19500 or ICI_RS06545) or (WP_000110707.1 or WP_001078446.1).
- ADP + Reduced thioredoxin → dADP + Water + Oxidized thioredoxin in the cytosol. Ribonucleoside-Diphosphate Reductase (ADP) (EC 1.17.4.1), encoded by ICI_RS06000 and ICI_RS06005 and unknown gene.
- AMP + dATP ⇌ ADP + dADP in the cytosol. adenylate kinase (dATP), encoded by 1053173.3.53_17.peg.
- dATP + GMP ⇌ dADP + GDP in the cytosol. guanylate kinase (GMPdATP) (EC 2.7.4.8), encoded by WP_001257742.1 or ICI_RS18310.
- ATP + dADP ⇌ ADP + dATP in the cytosol. Nucleoside-Diphosphate Kinase (ATP:dADP) (EC 2.7.4.6), encoded by ICI_RS06800 or WP_016082260.1.
- ATP + dAMP(2-) ⇌ ADP + dADP in the cytosol. ATP:AMP Phosphotransferase Ec:2.7.4.11, encoded by WP_016084022.1 or ICI_RS00265.
- GDP + Reduced thioredoxin → dGDP + Water + Oxidized thioredoxin in the cytosol. Ribonucleoside-Diphosphate Reductase (GDP) (EC 1.17.4.1), encoded by ICI_RS06005 and ICI_RS06000 and unknown gene.
- AMP + dGTP ⇌ ADP + dGDP in the cytosol. adenylate kinase (dGTP), encoded by 1053173.3.53_17.peg.
- ATP + dGMP ⇌ ADP + dGDP in the cytosol. Deoxyguanylate Kinase (dGMP:ATP) (EC 2.7.4.12, 2.7.4.13, 2.7.4.8), encoded by (ICI_RS18310 or WP_001257742.1) or (WP_001257742.1 or ICI_RS18310).
- ATP + dGDP ⇌ ADP + dGTP in the cytosol. Nucleoside-Diphosphate Kinase (ATP:dGDP) (EC 2.7.4.6), encoded by ICI_RS06800 or WP_016082260.1.
- dGTP + Water → Deoxyguanosine + triphosphate(5-) in the cytosol. Nucleoside triphosphate tripolyhydrolase (EC 3.1.5.1), encoded by ICI_RS13350.
- ATP + Deoxyguanosine → ADP + dGMP + proton in the cytosol. ATP:Deoxyguanosine 5-Phosphotransferase (EC 2.7.1.113), encoded by ((ICI_RS26515 or ICI_RS26520) and (WP_016079531.1 or ICI_RS26520 or ICI_RS26515)) or (WP_016079531.1 or ICI_RS26520 or ICI_RS26515).
- dGMP + Water → Deoxyguanosine + hydrogenphosphate in the cytosol. 5-Nucleotidase (dGMP) (EC 3.1.3.5, 3.1.3.89), encoded by ICI_RS14580 or ICI_RS19570.
- AMP + triphosphate(5-) ⇌ ADP + Diphosphate in the cytosol. adenylate kinase (Inorganic triphosphate) (EC 2.7.4.3), encoded by WP_016084022.1 or ICI_RS00265.
- Reduced thioredoxin + UDP → dUDP + Water + Oxidized thioredoxin in the cytosol. Ribonucleoside-Diphosphate Reductase (UDP) (EC 1.17.4.1), encoded by unknown gene and ICI_RS06000 and ICI_RS06005.
- ATP + Reduced thioredoxin → dATP + Water + Oxidized thioredoxin in the cytosol. ribonucleoside-triphosphate reductase (ATP) (EC 1.17.4.2), encoded by ICI_RS16950 or ICI_RS28540.
- GTP + Reduced thioredoxin → dGTP + Water + Oxidized thioredoxin in the cytosol. ribonucleoside-triphosphate reductase (GTP) (EC 1.17.4.2), encoded by ICI_RS28540 or ICI_RS16950.
- ATP + proton + sulfate → 5-adenylyl sulfate(2-) + Diphosphate in the cytosol. Sulfate Adenylyltransferase (EC 2.7.7.4), encoded by 1053173.3.599_4.peg or 1053173.3.601_11.peg.
- 5-adenylyl sulfate(2-) + ATP → ADP + proton + Phosphoadenosine phosphosulfate in the cytosol. Adenylyl-Sulfate Kinase (EC 2.7.1.25), encoded by 1053173.3.1270.peg.
- ATP + Thymidine → ADP + dTMP + proton in the cytosol. Thymidine Kinase (ATP:Thymidine) (EC 2.7.1.145, 2.7.1.21), encoded by (WP_000280851.1 or ICI_RS25615) or WP_016082320.1.
- ATP + UMP ⇌ ADP + UDP in the cytosol. UMP Kinase (EC 2.7.4.14, 2.7.4.22, 2.7.4.4), encoded by (ICI_RS00265 or WP_016084022.1) or (WP_001257742.1 or ICI_RS18310).
- L-aspartate + GTP + IMP → N6-(1,2-Dicarboxyethyl)-AMP + GDP + 2 proton + hydrogenphosphate in the cytosol. Adenylosuccinate Synthase (EC 6.3.4.4), encoded by 1053173.3.5369.peg.
- Cytidine + ITP(3-) → CMP + proton + IDP(3-) in the cytosol. ITPcytidine 5-phosphotransferase (EC 2.7.4.14), encoded by ICI_RS06710 or WP_000361252.1.
- ATP + IDP(3-) ⇌ ADP + ITP(3-) in the cytosol. Nucleoside-Diphosphate Kinase (ATP:IDP) (EC 2.7.4.6), encoded by ICI_RS06800 or WP_016082260.1.
- ATP + 2-deoxyadenosine → ADP + dAMP(2-) + proton in the cytosol. Deoxyadenosine Kinase (EC 2.7.1.145, 2.7.1.74, 2.7.1.76), encoded by (ICI_RS26520 or WP_016079531.1 or ICI_RS26515) and (ICI_RS26515 or ICI_RS26520).
- dAMP(2-) + Water → 2-deoxyadenosine + hydrogenphosphate in the cytosol. 5-Nucleotidase (dAMP) (EC 3.1.3.5, 3.1.3.89), encoded by ICI_RS14580 or ICI_RS19570.
- ATP + GMP ⇌ ADP + GDP in the cytosol. Guanylate Kinase (GMP:ATP) (EC 2.7.4.8), encoded by (WP_001257742.1 or ICI_RS18310) or (ICI_RS18310 or WP_001257742.1).
- GMP + 2 proton + Nicotinamide adenine dinucleotide phosphate - reduced → IMP + Nicotinamide adenine dinucleotide phosphate + Ammonium in the cytosol. GMP Reductase (EC 1.7.1.7), encoded by 1053173.3.5357.peg.
- Water + IMP + Nicotinamide adenine dinucleotide → proton + Nicotinamide adenine dinucleotide - reduced + Xanthosine 5-phosphate in the cytosol. IMP Dehydrogenase (EC 1.1.1.205), encoded by 1053173.3.172_19.peg.
- ATP + L-glutamine + Water + Xanthosine 5-phosphate → AMP + L-glutamate + GMP + 2 proton + Diphosphate in the cytosol. GMP Synthase (EC 6.3.5.2), encoded by 1053173.3.5398_17.peg or 1053173.3.6297_17.peg.
- GMP + Water → Guanosine + hydrogenphosphate in the cytosol. 5-Nucleotidase (GMP) (EC 3.1.3.5), encoded by ICI_RS14580 or ICI_RS19570.
- Guanosine + Water → Guanine + D-ribose in the cytosol. Guanosine ribohydrolase (EC 3.2.2.1), encoded by ICI_RS10880 or ICI_RS12505 or ICI_RS09795 or ICI_RS24575 or ICI_RS13565 or ICI_RS16680 or WP_016081396.1 or WP_016081224.1.
- Guanosine + Water + proton ⇌ Ammonium + xanthosine in the cytosol. Guanosine Aminohydrolase (EC 3.5.4.15), encoded by WP_016082328.1 or ICI_RS06290.
- Water + xanthosine → D-ribose + Xanthine in the cytosol. Xanthosine hydrolase (EC 3.2.2.8), encoded by ICI_RS09795 or ICI_RS12505 or ICI_RS10880 or ICI_RS24575 or ICI_RS16680 or ICI_RS13565 or WP_016081224.1 or WP_016081396.1.
- Water + Xanthosine 5-phosphate → hydrogenphosphate + xanthosine in the cytosol. 5-Nucleotidase (XMP) (EC 3.1.3.5), encoded by ICI_RS14580 or ICI_RS19570.

Genes: ICI_RS17400, WP_016080616.1, ICI_RS19680, WP_043315735.1, ICI_RS12775, WP_016080357.1, WP_016081124.1, ICI_RS14200, 1053173.3.53_17.peg, WP_016084022.1, ICI_RS00265, ICI_RS05255, WP_016080105.1, ICI_RS21915, ICI_RS19540, 1053173.3.1270.peg, 1053173.3.5369.peg, ICI_RS25655, WP_016080082.1, ICI_RS22140, ICI_RS20950, ICI_RS14365, WP_016081094.1, ICI_RS14130, WP_016081135.1, WP_000537080.1, ICI_RS06710, WP_000361252.1, ICI_RS26520, WP_016079531.1, ICI_RS26515, ICI_RS18310, WP_001257742.1, ICI_RS26590, WP_016079527.1, WP_000280851.1, ICI_RS25615, WP_016082320.1, ICI_RS23725, ICI_RS06545, ICI_RS19500, ICI_RS08370, ICI_RS19495, WP_016080382.1, WP_001983022.1, WP_000110707.1, WP_001078446.1, 1053173.3.5357.peg, 1053173.3.5398_17.peg, 1053173.3.6297_17.peg, ICI_RS10880, ICI_RS12505, ICI_RS09795, ICI_RS24575, ICI_RS13565, ICI_RS16680, WP_016081396.1, WP_016081224.1, 1053173.3.172_19.peg, ICI_RS06800, WP_016082260.1, 1053173.3.1361_16.peg, ICI_RS14580, ICI_RS19570, WP_000815949.1, ICI_RS13350, ICI_RS06000, ICI_RS06005, ICI_RS16950, ICI_RS28540, 1053173.3.599_4.peg, 1053173.3.601_11.peg, 1053173.3.2064_20.peg, WP_016082328.1, ICI_RS06290